Tyrosine metabolism in Ruminococcaceae bacterium D5 (metagenomic species pangenome msp_1444)
Subsystem of Gut microbiome atlas model msp_1444, a genome-scale metabolic model of Ruminococcaceae bacterium D5 (metagenomic species pangenome msp_1444). It holds 5 reactions.
The model file names no subsystems; reactions are grouped by the subsystem or pathway that their identifiers have in BiGG, VMH, KEGG or MetaCyc, so a group may be only a fragment of its pathway.

reaction | equation | compartment | EC | gene rule | PMID
rxn01203 | 2,4-Dihydroxyhept-2-enedioate -> Pyruvate + 4-Oxobutanoate | cytosol | 4.1.2.- | - | -
rxn01946: 4-Hydroxyphenylacetate:CoA ligase (AMP-forming) | ATP + CoA + H+ + 4-Hydroxyphenylacetate -> PPi + AMP + 4-Hydroxyphenylacetyl-CoA | cytosol | 6.2.1.30, 6.2.1.- | - | -
rxn03041: 5-Oxopent-3-ene-1,2,5-tricarboxylate carboxy-lyase | H+ + 5-Carboxy-2-oxohept-3-enedioate -> CO2 + 2-Hydroxyhepta-2,4-dienedioate | cytosol | 4.1.1.68 | - | -
rxn02885 | 2-Hydroxyhepta-2,4-dienedioate -> 2-Oxohept-3-enedioate | cytosol | 5.3.3.- | - | -
rxn03333: 3,4-Dihydroxyphenylethyleneglycol:NAD+ oxidoreductase | NADH + H+ + 3,4-Dihydroxymandelaldehyde -> NAD + 3,4-Dihydroxyphenylethyleneglycol | cytosol | 1.1.1.1 | - | -